One subsystem of Path2Models BMID000000141827, a genome-scale metabolic model of Hydrogenobaculum sp. 3684: 8 reactions and 7 genes.
The model assigns no subsystems; reactions are grouped by the KEGG pathway of their KEGG reaction, so a group may be only a fragment of its pathway. Arrows are two-way because the pipeline did not curate directions.

reaction | equation | compartment | EC | gene rule | PMID
alpha-D-Glucose 6-phosphate ketol-isomerase | alpha-D-glucopyranose 6-phosphate <=> beta-D-fructofuranose 6-phosphate | intracellular | 5.3.1.9 | hyd:Hyd3684_0166 | 9847135
ATP:alpha-D-glucose 6-phosphotransferase | ATP(3-) + alpha-D-glucose <=> adenosine 5'-(trihydrogen diphosphate) + alpha-D-glucopyranose 6-phosphate + protium(1+) | intracellular | 2.7.1.1 | hyd:Hyd3684_1397 | 9847135
ADP-glucose:1,4-alpha-D-glucan 4-alpha-D-glucosyltransferase | adenosine 5'-[3-(alpha-D-glucopyranosyl) diphosphate] + (1->4)-alpha-D-glucopyranan <=> adenosine 5'-(trihydrogen diphosphate) + (1->4)-alpha-D-glucopyranan | intracellular | 2.4.1.21 | hyd:Hyd3684_0004 | 9847135
1,4-alpha-D-Glucan:1,4-alpha-D-glucan 6-alpha-D-(1,4-alpha-D-glucano)-transferase | (1->4)-alpha-D-glucopyranan <=> starch | intracellular | 2.4.1.18 | hyd:Hyd3684_0603 | 9847135
1,4-alpha-D-Glucan:orthophosphate alpha-D-glucosyltransferase | starch + phosphate <=> (1->4)-alpha-D-glucopyranan + D-glucopyranose 1-phosphate | intracellular | 2.4.1.1 | hyd:Hyd3684_1055 | 9847135
UTP:alpha-D-glucose-1-phosphate uridylyltransferase | UTP (3-) + D-glucopyranose 1-phosphate <=> diphosphate + uridine 5'-[3-D-glucopyranosyl diphosphate] | intracellular | 2.7.7.9 | hyd:Hyd3684_0602 | 9847135
UDP-glucose:NAD+ 6-oxidoreductase | uridine 5'-[3-D-glucopyranosyl diphosphate] + H2O + 2 adenosine 5'-{3-[1-(3-carbamoylpyridinio)-1,4-anhydro-D-ribitol-5-yl] diphosphate} <=> UDP-alpha-D-glucuronate + 2 adenosine 5'-{3-[1-(3-carbamoyl-1,4-dihydropyridin-1-yl)-1,4-anhydro-D-ribitol-5-yl] diphosphate} + 3 H(+) | intracellular | 1.1.1.22 | hyd:Hyd3684_0487 | 9847135
alpha-D-Glucose 6-phosphate phosphohydrolase | alpha-D-glucopyranose 6-phosphate + H2O <=> alpha-D-glucose + phosphate | intracellular | 3.1.3.9 | hyd:Hyd3684_1397 | 9847135

Genes: hyd:Hyd3684_0166, hyd:Hyd3684_1397, hyd:Hyd3684_0602, hyd:Hyd3684_0487, hyd:Hyd3684_0603, hyd:Hyd3684_1055, hyd:Hyd3684_0004

Subsystem: Starch and sucrose metabolism